Cationic antimicrobial peptide (CAMP) resistance - Rhizobium sp. 32-5/1
KEGG pathway rhio01503
Organism: Rhizobium sp. 32-5/1 (Prokaryotes > Bacteria > Alphaproteobacteria > Rhizobium)
Derived from the reference map by orthology, which does not show that the pathway is active here.
Only part of this genome's gene assignments is listed here.
Class: Human Diseases > Drug resistance: antimicrobial

[Interactions and regulation (reference wiring, genes placed by orthology)]
lpxA activates KDO2-lipid A.

[Genes]
lpxA (P6U16_01715): UDP-N-acetylglucosamine acyltransferase [K00677; EC 2.3.1.129]
